Primary bile acid biosynthesis in an organism or community that the file does not name
Subsystem of FNED7-bin-6_model_KBase_model (celawson87/reverseEcology), a genome-scale metabolic model of an organism or community that the file does not name. It holds 4 reactions and 1 gene.
The model file names no subsystems; reactions are grouped by the subsystem or pathway that their identifiers have in BiGG, VMH, KEGG or MetaCyc, so a group may be only a fragment of its pathway.

reaction | equation | compartment | EC | gene rule | PMID
rxn02796_c0: chenodeoxycholoyltaurine amidohydrolase | H2O + Taurochenodeoxycholate <=> Taurine + Chenodiol | cytosol_0 | 3.5.1.24, 3.5.1.74 | FNED7-bin-6.genome.CDS.2250 | -
rxn02015_c0: Taurocholate amidohydrolase | H2O + Taurocholate <=> Taurine + Cholate | cytosol_0 | 3.5.1.24 | FNED7-bin-6.genome.CDS.2250 | -
rxn04068_c0: Glycocholate amidohydrolase | H2O + Glycocholate <=> Glycine + Cholate | cytosol_0 | 3.5.1.24 | FNED7-bin-6.genome.CDS.2250 | -
rxn02795_c0: Glycochenodeoxycholate amidohydrolase | H2O + Glycochenodeoxycholate <=> Glycine + Chenodiol | cytosol_0 | 3.5.1.24 | FNED7-bin-6.genome.CDS.2250 | -